CP012831 (sDiegoMart/coralme): TCA cycle
Organism: an organism or community that the file does not name
3 reactions and 5 genes.
The model file names no subsystems; reactions are grouped by the subsystem or pathway that their identifiers have in BiGG, VMH, KEGG or MetaCyc, so a group may be only a fragment of its pathway.

1. Pyruvate carboxylase, EC 6.4.1.1
   ATP + Pyruvate + Bicarbonate -> ADP + Phosphate + H+ + Oxaloacetate  (cytosol)
   Genes: G_PA14_71740 and G_PA14_71720

2. Pyruvate dehydrogenase (dihydrolipoamide dehydrogenase) reversible, EC 1.8.1.-, 1.8.1.4
   NAD+ + Dihydrolipoamide -> H+ + NADH + Lipoamide  (cytosol)
   Genes: G_PA14_43970 or G_PA14_63850

3. Oxoglutarate dehydrogenase (lipoamide), EC 1.2.4.2
   H+ + 2-Oxoglutarate + Lipoamide <-> CO2 + S Succinyldihydrolipoamide  (cytosol)
   Genes: G_PA14_44010